SI3_iJN1411final_flux_w_rhamnolipid_biosynthesis (liaochen1988/Source_code_for_Pseudomonas_Metabolomics_Paper): Glycolysis / Gluconeogenesis
Organism: Pseudomonas putida KT2440
13 reactions and 18 genes.
The model file names no subsystems; reactions are grouped by the subsystem or pathway that their identifiers have in BiGG, VMH, KEGG or MetaCyc, so a group may be only a fragment of its pathway.

1. enolase, EC 4.2.1.11
   D Glycerate 2 phosphate <=> H2O + Phosphoenolpyruvate  (cytosol)
   Genes: PP_1612

2. pyruvate kinase, EC 2.7.1.40
   ADP + H + Phosphoenolpyruvate => ATP + Pyruvate  (cytosol)
   Genes: PP_4301 or PP_1362

3. pyruvate dehydrogenase, EC 1.2.1, 1.2.1.51, 1.2.4.1
   CoA + NAD+ + Pyruvate => Acetyl CoA + CO2 + Nicotinamide adenine dinucleotide reduced  (cytosol)
   Genes: (PP_0339 and PP_0338 and PP_4187) or (PP_0339 and PP_0338 and PP_5366)

4. phosphoenolpyruvate synthase, EC 2.7.9.2
   ATP + H2O + Pyruvate => AMP + 2 H + Phosphoenolpyruvate + Phosphate  (cytosol)
   Genes: PP_2082

5. fructose bisphosphate aldolase, EC 4.1.2.13
   D Fructose 1 6 bisphosphate <=> Dihydroxyacetone phosphate + Glyceraldehyde 3 phosphate  (cytosol)
   Genes: PP_4960

6. triose phosphate isomerase, EC 5.3.1.1
   Dihydroxyacetone phosphate <=> Glyceraldehyde 3 phosphate  (cytosol)
   Genes: PP_4715

7. glyceraldehyde 3 phosphate dehydrogenase, EC 1.2.1.12
   Glyceraldehyde 3 phosphate + NAD+ + Phosphate <=> 3 Phospho D glyceroyl phosphate + H + Nicotinamide adenine dinucleotide reduced  (cytosol)
   Genes: PP_1009 or PP_2149

8. phosphoglycerate kinase, EC 2.7.2.3
   3 Phospho D glycerate + ATP <=> 3 Phospho D glyceroyl phosphate + ADP  (cytosol)
   Genes: PP_4963

9. fructose bisphosphatase, EC 3.1.3.11
   D Fructose 1 6 bisphosphate + H2O => D Fructose 6 phosphate + Phosphate  (cytosol)
   Genes: PP_5040

10. glucose 6 phosphate isomerase, EC 5.3.1.9
   D Glucose 6 phosphate <=> D Fructose 6 phosphate  (cytosol)
   Genes: PP_1808 or PP_4701

11. glucose 1 phosphate adenylyltransferase, EC 2.7.7.27
   ATP + D Glucose 1 phosphate + H => ADPglucose + Diphosphate  (cytosol)

12. hexokinase D glucoseATP, EC 2.7.1.1
   ATP + D Glucose => ADP + D Glucose 6 phosphate + H  (cytosol)
   Genes: PP_1011

13. phosphoglycerate mutase, EC 5.4.2.1
   D Glycerate 2 phosphate <=> 3 Phospho D glycerate  (cytosol)
   Genes: PP_5056